bin_002 (David-Lee86/min-com-choc): preQ0 biosynthesis
Organism: an organism or community that the file does not name
4 reactions and 2 genes.

1. GTP 7,8-8,9-dihydrolase (GTP-CYCLOHYDRO-I-RXN)
   GTP + H2O → H+ + formate + 7,8-dihydroneopterin 3'-triphosphate  (cytosol)
   Genes: bin_002_contig11_6070_6639_+

2. 6-carboxytetrahydropterin synthase (RXN0-5507)
   7,8-dihydroneopterin 3'-triphosphate + H2O → 6-carboxy-5,6,7,8-tetrahydropterin + acetaldehyde + triphosphate + 2 H+  (cytosol)
   Genes: bin_002_contig13_428143_428346_-

3. 7-carboxy-7-deazaguanine synthase (RXN0-6575)
   H+ + 6-carboxy-5,6,7,8-tetrahydropterin → 7-carboxy-7-deazaguanine + ammonium  (cytosol)

4. 7-carboxy-7-carbaguanine:ammonia ligase (ADP-forming) (RXN-12093)
   7-carboxy-7-deazaguanine + ammonium + ATP → H+ + preQ0 + ADP + phosphate + H2O  (cytosol)